EMBL GEMs Enterococcus pallens ATCC BAA 351: Alanine and Aspartate Metabolism
Organism: Enterococcus pallens ATCC BAA 351
6 reactions and 12 genes.
The model file names no subsystems; reactions are grouped by the subsystem or pathway that their identifiers have in BiGG, VMH, KEGG or MetaCyc, so a group may be only a fragment of its pathway.

- L-Alanine ⇌ D-Alanine in the cytosol. Alanine racemase (EC 5.1.1.1), encoded by WP_010756507.1 or WP_010758366.1.
- D-Alanine + FAD + H2O → FADH2 + Ammonium + Pyruvate in the cytosol. D-Amino acid dehydrogenase (EC 1.4.99.1), encoded by WP_010757323.1.
- 2-Oxoglutarate + L-Alanine ⇌ L-Glutamate + Pyruvate in the cytosol. L-alanine transaminase (EC 2.6.1.2), encoded by WP_010757262.1.
- 2-Oxoglutarate + L-Aspartate ⇌ L-Glutamate + Oxaloacetate in the cytosol. Aspartate transaminase (EC 2.6.1.1), encoded by WP_010755603.1 or WP_010757443.1 or WP_010758147.1 or WP_010759468.1 or WP_010759759.1.
- L-Asparagine + H2O → L-Aspartate + Ammonium in the cytosol. L-asparaginase (EC 3.5.1.38), encoded by WP_010760034.1.
- L-Aspartate + ATP + L-Glutamine + H2O → AMP + L-Asparagine + L-Glutamate + H+ + Diphosphate in the cytosol. Asparagine synthase (glutamine-hydrolysing) (EC 6.3.5.4), encoded by WP_010758869.1 or WP_010758990.1.

Genes: WP_010756507.1, WP_010758366.1, WP_010757262.1, WP_010760034.1, WP_010758869.1, WP_010758990.1, WP_010755603.1, WP_010757443.1, WP_010758147.1, WP_010759468.1, WP_010759759.1, WP_010757323.1